# O-Antigen nucleotide sugar biosynthesis - Mycoplasma capricolum subsp. capripneumoniae ILRI181
KEGG pathway mcar00541
Organism: Mycoplasma capricolum subsp. capripneumoniae ILRI181 (Prokaryotes > Bacteria > Mycoplasmatota > Mycoplasma)
The steps and any description are KEGG's general ones. This genome's genes are matched to them by orthology.
Class: Metabolism > Glycan biosynthesis and metabolism

## Reactions
- D-Glucose 1-phosphate <=> UDP-glucose. UTP + D-Glucose 1-phosphate <=> Diphosphate + UDP-glucose (R00289, EC 2.7.7.9). Catalysed by UTP--glucose-1-phosphate uridylyltransferase: gtaB (MCCPILRI181_00078).

## Other genes on the map
- yvyI (MCCPILRI181_00565): Putative mannose-6-phosphate isomerase YvyI [K01809; EC 5.3.1.8]
